Pseudomonas_aeruginosa_F30658_SEED_model (liaochen1988/Source_code_for_Pseudomonas_Metabolomics_Paper), a genome-scale metabolic model of Pseudomonas aeruginosa: subsystems with one or two reactions
The model file names no subsystems; reactions are grouped by the subsystem or pathway that their identifiers have in BiGG, VMH, KEGG or MetaCyc, so a group may be only a fragment of its pathway.

Biosynthesis of siderophore group nonribosomal peptides
1. Isochorismate pyruvate-hydrolase, EC 3.3.2.1
   H2O + Isochorismate -> Pyruvate + 2,3-Dihydroxy-2,3-dihydrobenzoate  (cytosol_0)
   Genes: fig|287.6614.peg.1251 or fig|287.6614.peg.4076 or fig|287.6614.peg.2106

Caprolactam degradation
1. cyclohexane 1 2 dione acylhydrolase decyclizing, EC 3.7.1.11
   H+ + 6-Oxohexanoate <-> H2O + Cyclohexan-1,2-dione  (cytosol_0)
   Genes: fig|287.6614.peg.3720
2. Cyclohexylamine:oxygen oxidoreductase (deaminating), EC 1.4.3.12
   H2O + O2 + Cyclohexanamine <-> NH3 + H2O2 + Cyclohexanone  (cytosol_0)
   Genes: fig|287.6614.peg.5055

superpathway of purines degradation in plants
1. Guanosine aminohydrolase, EC 3.5.4.15
   H2O + H+ + Guanosine <-> NH3 + Xanthosine  (cytosol_0)
   Genes: fig|287.6614.peg.6332

glycerol-3-phosphate to cytochrome bo oxidase electron transfer
1. sn glycerol 3 phosphate ubiquinone 8 oxidoreductase, EC 1.1.5.3, 1.1.99.5
   Glycerol-3-phosphate + Ubiquinone-8 -> Glycerone-phosphate + Ubiquinol-8  (cytosol_0)
   Genes: fig|287.6614.peg.1529 or fig|287.6614.peg.2149
2. anaerobic glycerol 3 phosphate dehydrogenase, EC 1.1.5.3, 1.1.99.5
   Glycerol-3-phosphate + 2-Demethylmenaquinone 8 -> Glycerone-phosphate + 2-Demethylmenaquinol 8  (cytosol_0)
   Genes: fig|287.6614.peg.2149 or fig|287.6614.peg.1529

(aminomethyl)phosphonate degradation
1. diphosphate phosphohydrolase, EC 3.6.1.1
   H2O + PPi -> 2 Phosphate + H+  (cytosol_0)
   Genes: fig|287.6614.peg.1034

L-idonate degradation
1. D-Gluconate:NAD+ 5-oxidoreductase, EC 1.1.1.69
   NAD + GLCN <-> NADH + H+ + 5-Dehydrogluconate  (cytosol_0)
   Genes: fig|287.6614.peg.3483
2. D-Gluconate:NADP+ 5-oxidoreductase, EC 1.1.1.69
   NADP + GLCN <-> NADPH + H+ + 5-Dehydrogluconate  (cytosol_0)
   Genes: fig|287.6614.peg.3483

Sphingolipid metabolism
1. ceramide:phosphatidylcholine cholinephosphotransferase, EC 2.7.8.27
   Ceramide + Lecithin <-> Sphingomyelin + 1,2-Diacyl-sn-glycerol  (cytosol_0)
   Genes: fig|287.6614.peg.1562

kievitone detoxification
1. Kievitone-hydrate hydro-lyase, EC 4.2.1.95
   Kievitone hydrate <-> H2O + Kievitone  (cytosol_0)
   Genes: fig|287.6614.peg.3959 or fig|287.6614.peg.4196

Fluorobenzoate degradation
1. 3-fluorocatechol:oxygen 1,2-oxidoreductase, EC 1.13.11.1
   O2 + 3-Fluorocatechol <-> 2 H+ + 2-Fluoro-cis,cis-muconate  (cytosol_0)
   Genes: fig|287.6614.peg.3119
2. 4-fluorocatechol:oxygen 1,2-oxidoreductase, EC 1.13.11.1
   O2 + 4-Fluorocatechol <-> 2 H+ + 3-Fluoro-cis,cis-muconate  (cytosol_0)
   Genes: fig|287.6614.peg.3119

anaerobic aromatic compound degradation (Thauera aromatica)
1. rxn03872, EC 3.1.2.-, 3.7.1.21
   H2O + 6-Oxo-2-hydroxycyclohexane-1-carboxyl-CoA <-> H+ + 3-Hydroxypimelyl-CoA  (cytosol_0)
   Genes: fig|287.6614.peg.1483

pyruvate fermentation to opines
1. N D 1 carboxyethyl beta alanine NAD oxidoreductase beta alanine forming, EC 1.5.1.26
   H2O + NAD + beta-Alanopine <-> NADH + Pyruvate + H+ + beta-Alanine  (cytosol_0)
   Genes: fig|287.6614.peg.380

Carbon fixation pathways in prokaryotes
1. 3S citryl CoA oxaloacetate lyase acetyl CoA forming, EC 4.1.3.34
   (3S)-Citryl-CoA <-> Acetyl-CoA + Oxaloacetate + H+  (cytosol_0)
   Genes: fig|287.6614.peg.2258
2. Succinate:(acceptor) oxidoreductase, EC 1.3.99.1
   Fumarate + FADH2 -> FAD + Succinate + H+  (cytosol_0)
   Genes: fig|287.6614.peg.4174 or fig|287.6614.peg.4173 or (fig|287.6614.peg.4172 and fig|287.6614.peg.4171 and unknown gene)

Flavonoid biosynthesis
1. malonyl-CoA:4-coumaroyl-CoA malonyltransferase (cyclizing, reducing), EC 1.3.1.-, 2.3.1.170, 2.3.1.74
   NADPH + 4 H+ + 3 Malonyl-CoA + 4-Coumaroyl-CoA <-> H2O + NADP + 4 CoA + 3 CO2 + Isoliquiritigenin  (cytosol_0)
   Genes: fig|287.6614.peg.1524 or fig|287.6614.peg.251

Cyanoamino acid metabolism
1. (5-Glutamyl)-peptide:amino-acid 5-glutamyltransferase, EC 2.3.2.2
   L-Glutamate + L-3-Cyanoalanine <-> H2O + gamma-Glutamyl-beta-cyanoalanine  (cytosol_0)
   Genes: fig|287.6614.peg.391 or fig|287.6614.peg.4279 or fig|287.6614.peg.188
2. (Z)-phenylacetaldehyde-oxime hydro-lyase, EC 4.99.1.7
   (Z)-Phenylacetaldehyde oxime <-> H2O + Benzyl cyanide  (cytosol_0)
   Genes: fig|287.6614.peg.6138 or fig|287.6614.peg.6675

Monoterpenoid biosynthesis
1. limonene NADPH oxygen oxidoreductase 6 hydroxylating, EC 1.14.13.80, 1.14.14.53
   NADPH + O2 + H+ + (+)-Limonene <-> H2O + NADP + (+)-trans-Carveol  (cytosol_0)
   Genes: fig|287.6614.peg.2320

fructan biosynthesis
1. sucrose sucrose 1 beta D fructosyltransferase, EC 2.4.1.99
   2 Sucrose <-> D-Glucose + 1F-beta-D-Fructosylsucrose  (cytosol_0)
   Genes: fig|287.6614.peg.6127 or fig|287.6614.peg.5348

Steroid hormone biosynthesis
1. 3beta-Hydroxyandrost-5-en-17-one 3-sulfate sulfohydrolase, EC 3.1.6.2
   H2O + Dehydroepiandrosterone sulfate <-> Sulfate + H+ + DHA  (cytosol_0)
   Genes: fig|287.6614.peg.31

glycerol degradation I
1. glycerol transport in/out via diffusion reversible
   Glycerol [cytosol_0] <-> Glycerol [extracellular_0]
   Genes: fig|287.6614.peg.1533

citrate lyase activation
1. ATP 3 dephospho CoA 5 triphosphoribosyltransferase, EC 2.4.2.52, 2.7.8.25
   ATP + Dephospho-CoA <-> Adenine + 2'-(5''-triphosphoribosyl)-3'-dephospho-CoA  (cytosol_0)
   Genes: fig|287.6614.peg.5842 or fig|287.6614.peg.5841

catechol degradation to beta-ketoadipate
1. 2,5-Dihydro-5-oxofuran-2-acetate lyase (decyclizing), EC 5.5.1.1
   Muconolactone <-> H+ + cis,cis-Muconate  (cytosol_0)
   Genes: fig|287.6614.peg.3117
2. 5 oxo 2 5 dihydrofuran 2 acetate delta3 delat2 isomerase, EC 5.3.3.4
   Muconolactone <-> 3-oxoadipate-enol-lactone  (cytosol_0)
   Genes: fig|287.6614.peg.3118

superpathway of phospholipid biosynthesis I (bacteria)
1. acyl CoA sn glycerol 3 phosphate 1 O acyltransferase, EC 2.3.1.15
   Glycerol-3-phosphate + strcoa -> CoA + 1-octadecanoyl-sn-glycerol 3-phosphate  (cytosol_0)
   Genes: fig|287.6614.peg.1438

Clavulanic acid biosynthesis
1. rxn03762, EC 2.5.1.66
   L-Arginine + Glyceraldehyde3-phosphate <-> Phosphate + H+ + L-N2-(2-Carboxyethyl)arginine  (cytosol_0)
   Genes: fig|287.6614.peg.5423

acetyl-CoA fermentation to butanoate II
1. (S)-3-Hydroxybutanoyl-CoA:NADP+ oxidoreductase, EC 1.1.1.157, 1.1.1.36
   NADP + 3-Hydroxybutanoyl-CoA <-> NADPH + 2 H+ + Acetoacetyl-CoA  (cytosol_0)
   Genes: fig|287.6614.peg.4127

Bisphenol degradation
1. 2,4'-dihydroxyacetophenone oxidoreductase (C-C-bond-cleaving), EC 1.13.11.41
   O2 + Resacetophenone <-> Formate + 2 H+ + 4-Hydroxybenzoate  (cytosol_0)
   Genes: fig|287.6614.peg.901

Arachidonic acid metabolism
1. Glutathione: 15-HPETE oxidoreductase, EC 1.11.1.9
   2 GSH + 15(S)-HPETE <-> H2O + Oxidized glutathione + 15(S)-HETE  (cytosol_0)
   Genes: fig|287.6614.peg.2405 or fig|287.6614.peg.4466 or fig|287.6614.peg.4945
2. Glutathione: 5-HPETE oxidoreductase, EC 1.11.1.9
   2 GSH + 5(S)-HPETE <-> H2O + Oxidized glutathione + 5-HETE  (cytosol_0)
   Genes: fig|287.6614.peg.4945 or fig|287.6614.peg.4466 or fig|287.6614.peg.2405

Ether lipid metabolism
1. rxn07261, EC 2.7.8.1
   CMP + 2 H+ + Plasmenylethanolamine <-> CDPethanolamine + 1-Alkenyl-2-acylglycerol  (cytosol_0)
   Genes: fig|287.6614.peg.5387
2. CDPethanolamine 1 alkyl 2 acylglycerol ethanolaminephosphotransferase, EC 2.7.8.1
   CDPethanolamine + 1-Alkyl-2-acylglycerol <-> CMP + 2 H+ + 1-Alkyl-2-acylglycerophosphoethanolamine  (cytosol_0)
   Genes: fig|287.6614.peg.5387

Lipoic acid metabolism
1. ATP:lipoate adenylyltransferase, EC 2.7.7.63
   ATP + Lipoate <-> PPi + Lipoyl-AMP  (cytosol_0)
   Genes: fig|287.6614.peg.5253

Indole alkaloid biosynthesis
1. S Adenosyl L methionine 16 methoxy 2 3 dihydro 3 hydroxytabersonine N methyltransferase, EC 2.1.1.99
   S-Adenosyl-L-methionine + 16-Methoxy-2,3-dihydro-3-hydroxytabersonine <-> S-Adenosyl-homocysteine + H+ + Deacetoxyvindoline  (cytosol_0)
   Genes: fig|287.6614.peg.4157 or fig|287.6614.peg.5930

D-Arginine and D-ornithine metabolism
1. ornithine racemase, EC 5.1.1.10, 5.1.1.12, 5.1.1.9
   Ornithine <-> D-Ornithine  (cytosol_0)
   Genes: fig|287.6614.peg.4013 or fig|287.6614.peg.6526 or fig|287.6614.peg.2160
2. arginine racemase, EC 5.1.1.9
   L-Arginine <-> D-Arginine  (cytosol_0)
   Genes: fig|287.6614.peg.6526 or fig|287.6614.peg.2160 or fig|287.6614.peg.4013

superoxide radicals degradation
1. Superoxide:superoxide oxidoreductase, EC 1.15.1.1
   2 H+ + 2 O2- -> O2 + H2O2  (cytosol_0)
   Genes: fig|287.6614.peg.5338 or fig|287.6614.peg.5442

superpathway of chorismate metabolism
1. GTP 7,8-8,9-dihydrolase, EC 3.5.4.16
   H2O + GTP -> Formate + H+ + 7,8-Dihydroneopterin 3'-triphosphate  (cytosol_0)
   Genes: (fig|287.6614.peg.1660 or fig|287.6614.peg.4079) or fig|287.6614.peg.6921
2. 1,4-dihydroxy-2-naphthoate octaprenyltransferase, EC 2.5.1.74
   Farnesylfarnesylgeraniol + 1-4-Dihydroxy-2-naphthoate -> 2-Demethylmenaquinol 8 + PPi + CO2  (cytosol_0)
   Genes: unknown gene

choline-O-sulfate degradation
1. Choline sulfate sulfohydrolase, EC 3.1.6.6
   H2O + Choline sulfate -> Sulfate + H+ + Choline  (cytosol_0)
   Genes: fig|287.6614.peg.31

TCA cycle VII (acetate-producers)
1. FAD dependent malate dehydrogenase, EC 1.1.5.4, 1.1.99.16
   L-Malate + Ubiquinone-8 -> Oxaloacetate + Ubiquinol-8  (cytosol_0)
   Genes: fig|287.6614.peg.5835 or fig|287.6614.peg.1645

Flavone and flavonol biosynthesis
1. S Adenosyl L methionine 5 7 4 trihydroxyflavone 4 O methyltransferase, EC 2.1.1.75
   S-Adenosyl-L-methionine + Apigenin <-> S-Adenosyl-homocysteine + H+ + Acacetin  (cytosol_0)
   Genes: fig|287.6614.peg.6928 or fig|287.6614.peg.2859

rubber biosynthesis
1. Farnesyl diphosphate Isopentenyl diphosphate farnesyl cistransferase, EC 2.5.1.-
   Isopentenyldiphosphate + Farnesyldiphosphate -> PPi + H+ + trans,trans,cis-Geranylgeranyl diphosphate  (cytosol_0)
   Genes: fig|287.6614.peg.1459

Lipid A-core biosynthesis (E. coli K-12)
1. heptosyltransferase I (LPS core synthesis), EC 2.4.-.-
   kdo2-lipid a + ADP-L-glycero-D-manno-heptose + 3 H+ -> ADP + heptosyl-kdo2-lipidA  (cytosol_0)
   Genes: unknown gene
2. heptosyltransferase II (LPS core synthesis), EC 2.-.-.-
   ADP-L-glycero-D-manno-heptose + heptosyl-kdo2-lipidA <-> ADP + heptosyl-heptosyl-kdo2-lipidA  (cytosol_0)
   Genes: fig|287.6614.peg.6224

sophoraflavanone G biosynthesis
1. dimethylallyl-diphosphate:leachianone-G 2''-dimethylallyltransferase, EC 2.5.1.71
   DMAPP + Leachianone G <-> PPi + H+ + Sophoraflavanone G  (cytosol_0)
   Genes: fig|287.6614.peg.6154

formaldehyde oxidation II (glutathione-dependent)
1. S-(hydroxymethyl)glutathione:NADP+ oxidoreductase, EC 1.1.1.284
   NADP + S-(Hydroxymethyl)glutathione <-> NADPH + H+ + S-Formylglutathione  (cytosol_0)
   Genes: fig|287.6614.peg.1482

superpathway of phospholipid biosynthesis II (plants)
1. CTP:N-methylethanolamine-phosphate cytidylyltransferase, EC 2.7.7.57
   CTP + N-Methylethanolamine phosphate <-> PPi + CDP-N-methylethanolamine  (cytosol_0)
   Genes: fig|287.6614.peg.1478

ATP biosynthesis
1. F1 ATPase, EC 3.6.3.14, 7.1.2.2
   ADP [cytosol_0] + Phosphate [cytosol_0] + 4 H+ [extracellular_0] <-> H2O [cytosol_0] + ATP [cytosol_0] + 3 H+ [cytosol_0]
   Genes: fig|287.6614.peg.6936 and unknown gene and fig|287.6614.peg.6937 and fig|287.6614.peg.6938 and fig|287.6614.peg.6939 and fig|287.6614.peg.6943 and unknown genes and fig|287.6614.peg.6935

Stilbenoid, diarylheptanoid and gingerol biosynthesis
1. Malonyl-CoA:cinnamoyl-CoA malonyltransferase (cyclizing), EC 2.3.1.146
   3 H+ + 3 Malonyl-CoA + Cinnamoyl-CoA <-> 4 CoA + 4 CO2 + Pinosylvin  (cytosol_0)
   Genes: fig|287.6614.peg.5831

Isoflavonoid biosynthesis
1. 2'-hydroxy-2,3-dihydrodaidzein:NADP+ 2-oxidoreductase, EC 1.3.1.51
   NADP + 2'-Hydroxydihydrodaidzein <-> NADPH + H+ + 2'-Hydroxydaidzein  (cytosol_0)
   Genes: fig|287.6614.peg.2317

adenosylcobalamin biosynthesis II (aerobic)
1. S-adenosyl-L-methionine:uroporphyrinogen-III C-methyltransferase, EC 2.1.1.107
   S-Adenosyl-L-methionine + UroporphyrinogenIII <-> S-Adenosyl-homocysteine + H+ + Precorrin 1  (cytosol_0)
   Genes: fig|287.6614.peg.550 or fig|287.6614.peg.3969 or fig|287.6614.peg.2803
2. S-adenosyl-L-methionine:precorrin-1 C-methyltransferase, EC 2.1.1.107
   S-Adenosyl-L-methionine + Precorrin 1 <-> S-Adenosyl-homocysteine + Precorrin 2  (cytosol_0)
   Genes: fig|287.6614.peg.550 or fig|287.6614.peg.2803 or fig|287.6614.peg.3969

D-Alanine metabolism
1. alanine racemase, EC 5.1.1.1
   L-Alanine <-> D-Alanine  (cytosol_0)
   Genes: fig|287.6614.peg.6138 or fig|287.6614.peg.6675
2. D-AlanineD-Alanine ligase (ADP-forming), EC 6.3.2.4
   ATP + 2 D-Alanine -> Ala-Ala + ADP + Phosphate + H+  (cytosol_0)
   Genes: unknown gene

L-carnitine degradation II
1. Carnitine:NAD+ 3-oxidoreductase, EC 1.1.1.108
   NAD + Carnitine <-> NADH + H+ + 3-Dehydrocarnitine  (cytosol_0)
   Genes: fig|287.6614.peg.6762

Toluene degradation
1. 4-Methylcatechol:oxygen 1,2-oxidoreductase(decyclizing), EC 1.13.11.1
   O2 + 4-Methylcatechol <-> 2 H+ + 3-Methyl-cis,cis-muconate  (cytosol_0)
   Genes: fig|287.6614.peg.3119
2. (3S)-3-Hydroxyacyl-CoA:NAD+ oxidoreductase, EC 1.1.1.35
   NAD + (Hydroxymethylphenyl)succinyl-CoA <-> NADH + H+ + Benzoylsuccinyl-CoA  (cytosol_0)
   Genes: fig|287.6614.peg.3067 or fig|287.6614.peg.4013 or fig|287.6614.peg.6526 or fig|287.6614.peg.2160 or fig|287.6614.peg.4127

superpathway of methylglyoxal degradation
1. D-lactate dehydrogenase, EC 1.1.-.-, 1.1.2.4, 1.1.5.-
   D-Lactate + Ubiquinone-8 -> Pyruvate + Ubiquinol-8  (cytosol_0)
   Genes: fig|287.6614.peg.2866 or fig|287.6614.peg.4851

aerobic respiration I (cytochrome c)
1. dihydronicotinamide adenine dinucleotide coenzyme Q reductase, EC 1.6.5.2, 1.6.5.3, 1.6.5.9
   NADH + H+ + Ubiquinone-8 -> NAD + Ubiquinol-8  (cytosol_0)
   Genes: fig|287.6614.peg.2719 or fig|287.6614.peg.5517
2. fumarate reductase complex ie FRD involved in anaerobic respiration repressed in aerobic respiration, EC 1.3.5.1, 1.3.99.1
   Succinate + Ubiquinone-8 <-> Fumarate + Ubiquinol-8  (cytosol_0)
   Genes: fig|287.6614.peg.4172 or unknown genes and fig|287.6614.peg.4173 and fig|287.6614.peg.4174 and unknown gene) or (fig|287.6614.peg.4172 and fig|287.6614.peg.4171)

acetoin degradation
1. acetyl CoA acetoin O acetyltransferase, EC 2.3.1.190
   NAD + CoA + ACTN <-> NADH + Acetyl-CoA + H+ + Acetaldehyde  (cytosol_0)
   Genes: fig|287.6614.peg.841 and fig|287.6614.peg.840 and fig|287.6614.peg.839 and unknown gene

L-carnitine degradation I
1. Carnityl-CoA dehydratse, EC 4.2.1.-, 4.2.1.149
   Carnitinyl-CoA <-> H2O + crotonobetainyl-CoA  (cytosol_0)
   Genes: fig|287.6614.peg.6190

Selenocompound metabolism
1. ATP:selenide, water phosphotransferase, EC 2.7.9.3
   H2O + ATP + Selenide <-> Phosphate + AMP + 2 H+ + Selenophosphate  (cytosol_0)
   Genes: fig|287.6614.peg.4113

Metabolism of xenobiotics by cytochrome P450
1. Trichloroethanol:NAD+ oxidoreductase, EC 1.1.1.1
   NADH + H+ + Chloral hydrate <-> H2O + NAD + Trichloroethanol  (cytosol_0)
   Genes: fig|287.6614.peg.6524 or fig|287.6614.peg.6804 or fig|287.6614.peg.4614 or fig|287.6614.peg.3737 or fig|287.6614.peg.3358

Glycosphingolipid biosynthesis - ganglio series
1. CMP N acetylneuraminate alpha N acetylneuraminyl 2 3 beta D galactoside alpha 2 8 N acetylneuraminyltransferase, EC 2.4.99.8
   CMP-N-acetylneuraminate + GM3 <-> CMP + H+ + GD3  (cytosol_0)
   Genes: fig|287.6614.peg.958

pyruvate fermentation to hexanol (engineered)
1. trans 2 hexenoyl CoA reductase NAD, EC 1.3.1.44
   NADH + H+ + (2E)-Hexenoyl-CoA -> NAD + Hexanoyl-CoA  (cytosol_0)
   Genes: fig|287.6614.peg.3301 or fig|287.6614.peg.3069

long-chain fatty acid activation
1. acyl coenzyme A ligase, EC 6.2.1.3
   ATP + CoA + ocdca -> PPi + AMP + H+ + strcoa  (cytosol_0)
   Genes: fig|287.6614.peg.1237 or fig|287.6614.peg.1807 or fig|287.6614.peg.1806 or fig|287.6614.peg.4138
2. acyl coenzyme A ligase, EC 6.2.1.3
   ATP + CoA + Myristic acid -> PPi + AMP + H+ + Myristoyl-CoA  (cytosol_0)
   Genes: fig|287.6614.peg.1237 or fig|287.6614.peg.1807 or fig|287.6614.peg.4138 or fig|287.6614.peg.1806

L-lysine biosynthesis V
1. rxn04658, EC 1.2.1.-
   NADPH + H+ + N2-Acetyl-L-aminoadipyl-delta-phosphate -> NADP + Phosphate + N2-Acetyl-L-aminoadipate semialdehyde  (cytosol_0)
   Genes: fig|287.6614.peg.2054

L-valine degradation I
1. isobutyryl CoA dehydrogenase, EC 1.3.8.-
   FADH2 + Methacrylyl-CoA -> FAD + H+ + Isobutyryl-CoA  (cytosol_0)
   Genes: fig|287.6614.peg.5071

Sesquiterpenoid and triterpenoid biosynthesis
1. 2E 6E farnesyl diphosphate lyase 3E 6E alpha farnesene forming, EC 4.2.3.46
   Farnesyldiphosphate <-> PPi + H+ + alpha-Farnesene  (cytosol_0)
   Genes: fig|287.6614.peg.4072

Atrazine degradation
1. biuret amidohydrolase, EC 3.5.1.84
   H2O + Biuret <-> NH3 + Allophanate  (cytosol_0)
   Genes: fig|287.6614.peg.4641 or fig|287.6614.peg.19

superpathway of cytosolic glycolysis (plants), pyruvate dehydrogenase and TCA cycle
1. 2 Oxoglutarate dehydrogenase complex, EC 1.2.1.M9, 1.2.4.2, 1.8.1.4
   NAD + CoA + 2-Oxoglutarate <-> NADH + CO2 + Succinyl-CoA  (cytosol_0)
   Genes: fig|287.6614.peg.4170 or fig|287.6614.peg.4168 or fig|287.6614.peg.4169 or fig|287.6614.peg.6670

Drug metabolism - other enzymes
1. 5 fluorouridine monophosphate diphosphate phospho alpha D ribosyl transferase, EC 2.4.2.10
   PRPP + 5-FU <-> PPi + 5-Fluorouridine monophosphate  (cytosol_0)
   Genes: fig|287.6614.peg.2063
2. 5'-deoxy-5-fluorocytidine aminohydrolase, EC 3.5.4.5
   H2O + H+ + 5'-Deoxy-5-fluorocytidine <-> NH3 + Doxifluridine  (cytosol_0)
   Genes: fig|287.6614.peg.3949

Styrene degradation
1. AMID5, EC 3.5.1.4
   H2O + Acrylamide -> NH3 + Acrylate  (cytosol_0)
   Genes: fig|287.6614.peg.1514 or fig|287.6614.peg.1303 or fig|287.6614.peg.1733

Polyketide sugar unit biosynthesis
1. dTDP-4-amino-4,6-dideoxy-D-glucose ammonia-lyase(dTDP-3-oxo-4,6-dideoxy-D-glucose-forming), EC 4.3.1.-
   dTDP-4-amino-4,6-dideoxy-D-glucose <-> NH3 + dTDP-3-oxo-4,6-dideoxy-D-glucose  (cytosol_0)
   Genes: fig|287.6614.peg.6116 or fig|287.6614.peg.1234

L-cysteine degradation III
1. 3-mercaptopyruvate:cyanide sulfurtransferase, EC 2.8.1.2
   HCN + Mercaptopyruvate <-> Pyruvate + H+ + Thiocyanate  (cytosol_0)
   Genes: fig|287.6614.peg.538

pentose phosphate pathway (oxidative branch) I
1. D glucose 6 phosphate NADP 1 oxidoreductase, EC 1.1.1.363, 1.1.1.49
   NADP + D-glucose-6-phosphate <-> NADPH + H+ + 6-phospho-D-glucono-1-5-lactone  (cytosol_0)
   Genes: fig|287.6614.peg.6817 or fig|287.6614.peg.1995

beta-alanine biosynthesis II
1. Propanoate:CoA ligase (AMP-forming), EC 6.2.1.1, 6.2.1.17
   ATP + CoA + Propionate <-> PPi + AMP + H+ + Propionyl-CoA  (cytosol_0)
   Genes: fig|287.6614.peg.1546

2'-deoxymugineic acid phytosiderophore biosynthesis
1. S adenosyl L methionine S adenosyl L methionine 3 amino 3 carboxypropyltransferase, EC 2.5.1.43
   3 S-Adenosyl-L-methionine <-> 4 H+ + 3 5-Methylthioadenosine + Nicotianamine  (cytosol_0)
   Genes: fig|287.6614.peg.2700 or fig|287.6614.peg.3618

superpathway of branched chain amino acid biosynthesis
1. ketol-acid reductoisomerase (2-Acetolactate), EC 1.1.1.86
   2-Aceto-2-hydroxybutanoate + H+ + NADPH -> 2,3-Dihydroxy-3-methylvalerate + NADP  (cytosol_0)
   Genes: unknown gene

superpathway of (Kdo)2-lipid A biosynthesis
1. D arabinose 5 phosphate aldose ketose isomerase, EC 5.3.1.13
   D-Ribulose5-phosphate -> D-Arabinose5-phosphate  (cytosol_0)
   Genes: unknown gene